A KEGG organism pathway
Organism: Halobacterium sp. BOL4-2 (Prokaryotes > Archaea > Methanobacteriota > Halobacterium)
Derived from the reference map by orthology, which does not show that the pathway is active here.
Only part of this genome's gene assignments is listed here.

Genes:
* JRZ79_06940: DNA primase [K02316; EC 2.7.7.101]
* mre11 (JRZ79_01930): DNA repair protein SbcD/Mre11 [K03547]
* JRZ79_12550: DNA repair protein SbcD/Mre11 [K03547]
* JRZ79_10235: ATP-dependent helicase [K03657; EC 5.6.2.4]
* JRZ79_00485: single-stranded DNA binding protein [K07466]
* JRZ79_05865: DNA2/NAM7 family helicase [K10742; EC 5.6.2.3, 3.1.-.-]
* JRZ79_03380: ATP-dependent DNA ligase [K10747; EC 6.5.1.1, 6.5.1.6, 6.5.1.7]
* JRZ79_11190: UvrD-helicase domain-containing protein [K16898; EC 5.6.2.4, 3.1.-.-]
* JRZ79_11195: PD-(D/E)XK nuclease family protein [K16899; EC 5.6.2.4, 3.1.-.-]

Name of this pathway: Homologous recombination - Halobacterium sp. BOL4-2
KEGG pathway habo03440
Class: Genetic Information Processing > Replication and repair

Homologous recombination (HR) is essential for the accurate repair of DNA double-strand breaks (DSBs), potentially lethal lesions. HR takes place in the late S-G2 phase of the cell cycle and involves the generation of a single-stranded region of DNA, followed by strand invasion, formation of a Holliday junction, DNA synthesis using the intact strand as a template, branch migration and resolution. It is investigated that RecA/Rad51 family proteins play a central role. The breast cancer susceptibility protein Brca2 and the RecQ helicase BLM (Bloom syndrome mutated) are tumor suppressors that maintain genome integrity, at least in part, through HR.
